# Naphthalene degradation - Pseudomonas sp. AN-1
KEGG pathway psao00626
Organism: Pseudomonas sp. AN-1 (Prokaryotes > Bacteria > other Gammaproteobacteria > Pseudomonas)
The steps and any description are KEGG's general ones. This genome's genes are matched to them by orthology.
Only part of this genome's gene assignments is listed here.
Class: Metabolism > Xenobiotics biodegradation and metabolism

Reactions
  1-Hydroxymethylnaphthalene => 1-Naphthaldehyde. 1-Hydroxymethylnaphthalene + NAD+ <=> 1-Naphthaldehyde + NADH + H+ (R06917, EC 1.1.1.1). Catalysed by S-(hydroxymethyl)glutathione dehydrogenase / alcohol dehydrogenase: SK095_00390; alcohol dehydrogenase, propanol-preferring: adhP (SK095_20485).
  (2-Naphthyl)methanol => 2-Naphthaldehyde. (2-Naphthyl)methanol + NAD+ <=> 2-Naphthaldehyde + NADH + H+ (R06927, EC 1.1.1.1). Catalysed by S-(hydroxymethyl)glutathione dehydrogenase / alcohol dehydrogenase: SK095_00390; alcohol dehydrogenase, propanol-preferring: adhP.
